Atrazine degradation in Clostridium tyrobutyricum UC7086
Subsystem of Clostridium_tyrobutyricum_UC7086_SEED_model (marcelo-nd/bacarena_DF), a genome-scale metabolic model of Clostridium tyrobutyricum UC7086. It holds 4 reactions and 3 genes.
The model file names no subsystems; reactions are grouped by the subsystem or pathway that their identifiers have in BiGG, VMH, KEGG or MetaCyc, so a group may be only a fragment of its pathway.

reaction | equation | compartment | EC | gene rule | PMID
rxn04779 | H2O + H+ + Cyromazine ⇌ NH3 + N-Cyclopropylammeline | cytosol_0 | 3.5.4.- | fig|1212547.3.peg.1375 | -
rxn04780 | H2O + H+ + N-Cyclopropylammeline ⇌ NH3 + N-Cyclopropylammelide | cytosol_0 | 3.5.4.- | fig|1212547.3.peg.1375 | -
rxn04781 | H2O + H+ + N-Cyclopropylammelide ⇌ Cyanuric acid + Cyclopropylamine | cytosol_0 | 3.5.4.- | fig|1212547.3.peg.1375 | -
biuret amidohydrolase | H2O + Biuret ⇌ NH3 + Allophanate | cytosol_0 | 3.5.1.84 | fig|1212547.3.peg.157 or fig|1212547.3.peg.264 | -

Genes: fig|1212547.3.peg.1375, fig|1212547.3.peg.157, fig|1212547.3.peg.264